A KEGG organism pathway
Organism: Acetobacter pasteurianus IFO 3283-01 (Prokaryotes > Bacteria > Alphaproteobacteria > Acetobacter)
Derived from the reference map by orthology, which does not show that the pathway is active here.

Reactions
- Nitrite => Ammonia. Ammonia + 3 NAD+ + 2 H2O <=> Nitrite + 3 NADH + 3 H+ (R00787, EC 1.7.1.15). Catalysed by nitrite reductase (NADH) large subunit: APA01_42110.

This pathway is Nitrogen cycle - Acetobacter pasteurianus IFO 3283-01.
KEGG pathway apt01310
Class: Pathway map

This map is essentially the same as map00910 Nitrogen metabolism, but an emphasis here is how chemical compounds are transformed as a biogeochemical cycle and how different microorganisms are involved in specific transformation processes represented by KEGG module M numbers. They include: nitrogen fixation of converting atmospheric nitrogen to ammonia by diazotrophs, such as Rhizobium and Klebsiella, nitrification or oxidation of ammonia to nitrite and nitrate by denitrifying bacteria, such as Nitrosospira, denitrification or reduction of nitrate ultimately to molecular nitrogen by denitrifying bacteria, such as Pseudomonas, dissimilatory nitrate reduction from nitrate to ammonia by many bacteria including Enterobacteria, and annamox or anaerobic ammonium oxidation for conversion of nitrite and ammonium ion directly to molecular nitrogen by certain Planctomycetota. In the nitrogen cycle, eukaryotes are involved only in the energy-consuming assimilatory nitrate reduction. More details of organism groups responsible for each transformation step can be viewed from Taxonomy mapping.
